Chlorocyclohexane and chlorobenzene degradation - Escherichia coli O157:H7 TW14359 (EHEC)
KEGG pathway etw00361
Organism: Escherichia coli O157:H7 TW14359 (EHEC) (Prokaryotes > Bacteria > Enterobacteria > Escherichia)
Genes are placed on KEGG's reference pathway by orthology. The organism may not use every step.
Class: Metabolism > Xenobiotics biodegradation and metabolism

## Reactions
  2,5-Dichloro-carboxymethylenebut-2-en-4-olide => 2,5-Dichloro-4-oxohex-2-enedioate. 2,5-Dichloro-carboxymethylenebut-2-en-4-olide + H2O <=> 2,5-Dichloro-4-oxohex-2-enedioate (R06835, EC 3.1.1.45). Catalysed by carboxymethylenebutenolidase: yghX (ECSP_3978), ysgA (ECSP_4885).
  cis-2-Chloro-4-carboxymethylenebut-2-en-1,4-olide => 2-Chloromaleylacetate. cis-2-Chloro-4-carboxymethylenebut-2-en-1,4-olide + H2O <=> 2-Chloromaleylacetate (R05511, EC 3.1.1.45). Catalysed by carboxymethylenebutenolidase: yghX, ysgA.
  trans-4-Carboxymethylenebut-2-en-4-olide => 2-Maleylacetate. trans-4-Carboxymethylenebut-2-en-4-olide + H2O <=> 2-Maleylacetate (R06838, EC 3.1.1.45). Catalysed by carboxymethylenebutenolidase: yghX, ysgA.
  cis-4-Carboxymethylenebut-2-en-4-olide => 2-Maleylacetate. cis-4-Carboxymethylenebut-2-en-4-olide + H2O <=> 2-Maleylacetate (R03893, EC 3.1.1.45). Catalysed by carboxymethylenebutenolidase: yghX, ysgA.
  Protoanemonin => cis-Acetylacrylate. Protoanemonin + H2O <=> cis-Acetylacrylate (R05510, EC 3.1.1.45). Catalysed by carboxymethylenebutenolidase: yghX, ysgA.
  2,3,5-Trichlorodienelactone => 2,3,5-Trichloromaleylacetate. 2,3,5-Trichlorodienelactone + H2O <=> 2,3,5-Trichloromaleylacetate (R09136, EC 3.1.1.45). Catalysed by carboxymethylenebutenolidase: yghX, ysgA.
